Phospholipid Biosynthesis in Saccharomyces cerevisiae S288C
Subsystem of Results_151006_Anaerobic_0.25_iMM904_NADcorrected_1127_FTHFLm (tlawrence3/Tasmanian-Devil), a genome-scale metabolic model of Saccharomyces cerevisiae S288C. It holds 9 reactions and 8 genes.
The model file names no subsystems; reactions are grouped by the subsystem or pathway that their identifiers have in BiGG, VMH, KEGG or MetaCyc, so a group may be only a fragment of its pathway.

reaction | equation | compartment | EC | gene rule | PMID
Glycerol 3 phosphate acyltransferase  glycerol 3 phosphate   yeast specific | 0.02 Decanoyl CoA n C100CoA + 0.06 Dodecanoyl CoA n C120CoA + Glycerol 3 phosphate + 0.17 Hexadecenoyl CoA n C161CoA + 0.09 Octadecynoyl CoA n C182CoA + 0.24 Octadecenoyl CoA n C181CoA + 0.27 Palmitoyl CoA n C160CoA + 0.05 Stearoyl CoA n C180CoA + 0.1 Tetradecanoyl CoA n C140CoA → 0.01 1 Acyl sn glycerol 3 phosphate + Coenzyme_A | cytosol | - | GPT2 [YKR067W] or SCT1 [YBL011W] | -
1 Acyl glycerol 3 phosphate acyltransferase  yeast specific | 0.01 1 Acyl sn glycerol 3 phosphate + 0.02 Decanoyl CoA n C100CoA + 0.06 Dodecanoyl CoA n C120CoA + 0.17 Hexadecenoyl CoA n C161CoA + 0.09 Octadecynoyl CoA n C182CoA + 0.24 Octadecenoyl CoA n C181CoA + 0.27 Palmitoyl CoA n C160CoA + 0.05 Stearoyl CoA n C180CoA + 0.1 Tetradecanoyl CoA n C140CoA → Coenzyme_A + 0.01 Phosphatidate yeast specific | cytosol | - | SLC1 [YDL052C] | -
CDP Diacylglycerol synthetase  yeast specific | CTP + H + 0.01 Phosphatidate yeast specific ⇌ 0.01 CDPdiacylglycerol yeast specific + Diphosphate | cytosol | - | CDS1 [YBR029C] | -
Phosphatidylserine synthase  yeast specific | 0.01 CDPdiacylglycerol yeast specific + L_Serine ⇌ CMP + H + 0.01 phosphatidylserine yeast specific | cytosol | - | CHO1 [YER026C] | -
Phosphatidate kinase  yeast specific | ATP + 0.01 Phosphatidate yeast specific → ADP + 0.01 diacylglycerol pyrophosphate yeast specific | cytosol | - | - | -
Phosphatidylethanolamine N methyltransferase  yeast specific | S Adenosyl L methionine + 0.01 phosphatidylethanolamine yeast specific → S Adenosyl L homocysteine + H + 0.01 Phosphatidyl N methylethanolamine yeast specific | cytosol | - | CHO2 [YGR157W] | -
Methylene fatty acyl phospholipid synthase  yeast specific | S Adenosyl L methionine + 0.01 Phosphatidyl N methylethanolamine yeast specific → S Adenosyl L homocysteine + H + 0.01 Phosphatidyl N dimethylethanolamine | cytosol | - | OPI3 [YJR073C] | -
Phosphatidyl N methylethanolamine N methyltransferase  yeast specific | S Adenosyl L methionine + 0.01 Phosphatidyl N dimethylethanolamine → S Adenosyl L homocysteine + H + 0.01 Phosphatidylcholine yeast specific | cytosol | - | OPI3 [YJR073C] | -
Phosphatidylserine decarboxylase  yeast specific  mitochondrial | H + 0.01 phosphatidylserine yeast specific → CO2 + 0.01 phosphatidylethanolamine yeast specific | mitochondrion | - | PSD1 [YNL169C] | -

Genes: SLC1, CDS1, GPT2, SCT1, OPI3, CHO2, PSD1, CHO1